Lactobacillus taiwanensis strain 601a (Tjmoutinho/Lactobacillus): Reactions with no subsystem (part 2 of 2)
Organism: Lactobacillus taiwanensis
238 reactions and 172 genes.

reaction | equation | compartment | EC | gene rule | PMID
rxn10222_c: isotetradecanoyl-phosphatidate cytidylyltransferase | CTP + 1,2-diisotetradecanoyl-sn-glycerol 3-phosphate <=> PPi + H+ + CDP-1,2-diisotetradecanoylglycerol | cytosol | 2.7.7.41 | 508451_._10_._peg_._1737 | -
rxn08792_c: lactate oxidation | L-Lactate + Ubiquinone-8 => Pyruvate + Ubiquinol-8 | cytosol | 1.1.2.3 | 508451_._10_._peg_._1694 or 508451_._10_._peg_._1867 or 508451_._10_._peg_._255 or 508451_._10_._peg_._915 | -
rxn03848_c: Biuret amidohydrolase | H2O + H+ + Biuret <=> CO2 + NH3 + Urea | cytosol | 3.5.1.84 | 508451_._10_._peg_._1114 or 508451_._10_._peg_._1877 | -
rxn03406_c: Undecaprenyl-diphospho-N-acetylmuramoyl-(N-acetylglucosamine)- | ATP + NH3 + Undecaprenyl-diphospho-N-acetylmuramoyl-(N-acetylglucosamine)-L-alanyl-D-glutamyl-L-lysyl-D-alanyl-D-alanine => ADP + Phosphate + H+ + Undecaprenyl-diphospho-N-acetylmuramoyl-(N-acetylglucosamine)-L-alanyl-D-glutaminyl-L-lysyl-D-alanyl-D-alanine | cytosol | 6.3.1.2 | 508451_._10_._peg_._1383 | -
rxn09562_c: guanylate kinase (GMP:dATP) | H+ + dATP + GMP <=> GDP + dADP | cytosol | - | 508451_._10_._peg_._1786 | -
rxn03282_c: rxn03282 | NAD + 5beta-Cholestane-3alpha,7alpha,26-triol <=> NADH + H+ + 3alpha,7alpha-Dihydroxy-5beta-cholestan-26-al | cytosol | 1.1.1.1 | 508451_._10_._peg_._1589 or 508451_._10_._peg_._280 | -
rxn01259_c: Isomaltose 6-alpha-D-glucanohydrolase | H2O + Brachiose => 2 D-Glucose | cytosol | 3.2.1.10 | 508451_._10_._peg_._857 | -
rxn13784_c: RNA transcription | => RNA transcription | cytosol | - | 508451_._10_._peg_._1666 and 508451_._10_._peg_._1732 and 508451_._10_._peg_._1763 and 508451_._10_._peg_._1912 and 508451_._10_._peg_._695 and 508451_._10_._peg_._696 and 508451_._10_._peg_._929 and 508451_._10_._peg_._930 and 508451_._10_._peg_._962 | -
rxn08306_c: CDP-diacylglycerol synthetase (n-C12:0) | CTP + 1,2-didodecanoyl-sn-glycerol 3-phosphate <=> PPi + H+ + CDP-1,2-didodecanoylglycerol | cytosol | 2.7.7.41 | 508451_._10_._peg_._1737 | -
rxn02379_c: alpha-D-Hexose 1-phosphate 1,6-phosphomutase | alpha-D-Hexose 1-phosphate <=> alpha-D-Hexose 6-phosphate | cytosol | 5.4.2.2 | 508451_._10_._peg_._860 | -
rxn03618_c: formaldehyde:NAD+ oxidoreductase (mycothiol-formylating) | NAD + Formaldehyde + Mycothiol <=> NADH + H+ + S-Formylmycothiol | cytosol | 1.2.1.-, 1.2.1.66 | 508451_._10_._peg_._879 | -
rxn12643_c: aminopeptidase | H2O + Ala-Leu => L-Alanine + L-Leucine | cytosol | 3.4.13.18 | 508451_._10_._peg_._24 or 508451_._10_._peg_._1797 | -
rxn10294_c: isotetradecanoyl-lipoteichoic acid synthesis (n=24), linked, unsubstituted | 24 CDPglycerol + Diglucosyl-1,2 diisotetradecanoylglycerol <=> 24 CMP + 24 H+ + Isotetradecanoyllipoteichoic acid (n=24), linked, unsubstituted | cytosol | 2.7.8.12 | 508451_._10_._peg_._241 | -
rxn10321_c: isotetradecanoyl-lipoteichoic acid synthesis (n=24), unlinked, D-alanine substituted | 24 ATP + 24 D-Alanine + Isotetradecanoyllipoteichoic acid (n=24), linked, unsubstituted => 24 PPi + 24 AMP + 48 H+ + Isotetradecanoyllipoteichoic acid (n=24), linked, D-alanine substituted | cytosol | - | 508451_._10_._peg_._994 | -
rxn10303_c: isotetradecanoyl-lipoteichoic acid synthesis (n=24), linked, glucose substituted | 24 UDP-glucose + Isotetradecanoyllipoteichoic acid (n=24), linked, unsubstituted <=> 24 UDP + Isotetradecanoyllipoteichoic acid (n=24), linked, glucose substituted | cytosol | 2.4.1.52 | 508451_._10_._peg_._249 | -
rxn05872_c: Secondary_alcohol:NAD+ oxidoreductase | NAD + Secondary alcohol <=> NADH + H+ + Ketone | cytosol | 1.1.1.1 | 508451_._10_._peg_._1589 or 508451_._10_._peg_._280 | -
rxn13782_c: Protein biosynthesis | => Protein biosynthesis | cytosol | - | (508451_._10_._peg_._1024 or 508451_._10_._peg_._1390) and 508451_._10_._peg_._1010 and 508451_._10_._peg_._1011 and 508451_._10_._peg_._1028 and 508451_._10_._peg_._1032 and 508451_._10_._peg_._1102 and 508451_._10_._peg_._1103 and 508451_._10_._peg_._1129 and 508451_._10_._peg_._1152 and 508451_._10_._peg_._1159 and 508451_._10_._peg_._1395 and 508451_._10_._peg_._1396 and 508451_._10_._peg_._1411 and 508451_._10_._peg_._1412 and 508451_._10_._peg_._1421 and 508451_._10_._peg_._1531 and 508451_._10_._peg_._1668 and 508451_._10_._peg_._1669 and 508451_._10_._peg_._1675 and 508451_._10_._peg_._1682 and 508451_._10_._peg_._1683 and 508451_._10_._peg_._1742 and 508451_._10_._peg_._1754 and 508451_._10_._peg_._1757 and 508451_._10_._peg_._1776 and 508451_._10_._peg_._1783 and 508451_._10_._peg_._1798 and 508451_._10_._peg_._1799 and 508451_._10_._peg_._1913 and 508451_._10_._peg_._1920 and 508451_._10_._peg_._1922 and 508451_._10_._peg_._1925 and 508451_._10_._peg_._230 and 508451_._10_._peg_._231 and 508451_._10_._peg_._232 and 508451_._10_._peg_._320 and 508451_._10_._peg_._376 and 508451_._10_._peg_._447 and 508451_._10_._peg_._565 and 508451_._10_._peg_._572 and 508451_._10_._peg_._815 and 508451_._10_._peg_._844 and 508451_._10_._peg_._848 and 508451_._10_._peg_._909 and 508451_._10_._peg_._921 and 508451_._10_._peg_._927 and 508451_._10_._peg_._932 and 508451_._10_._peg_._933 and 508451_._10_._peg_._935 and 508451_._10_._peg_._936 and 508451_._10_._peg_._937 and 508451_._10_._peg_._938 and 508451_._10_._peg_._939 and 508451_._10_._peg_._940 and 508451_._10_._peg_._941 and 508451_._10_._peg_._942 and 508451_._10_._peg_._943 and 508451_._10_._peg_._944 and 508451_._10_._peg_._945 and 508451_._10_._peg_._946 and 508451_._10_._peg_._947 and 508451_._10_._peg_._948 and 508451_._10_._peg_._949 and 508451_._10_._peg_._950 and 508451_._10_._peg_._951 and 508451_._10_._peg_._952 and 508451_._10_._peg_._953 and 508451_._10_._peg_._954 and 508451_._10_._peg_._955 and 508451_._10_._peg_._959 and 508451_._10_._peg_._960 and 508451_._10_._peg_._961 and 508451_._10_._peg_._963 and 508451_._10_._peg_._968 and 508451_._10_._peg_._969 | -
rxn08310_c: CDP-diacylglycerol synthetase (n-C16:1) | CTP + 1,2-dihexadec-9-enoyl-sn-glycerol 3-phosphate <=> PPi + H+ + CDP-1,2-dihexadec-9-enoylglycerol | cytosol | 2.7.7.41 | 508451_._10_._peg_._1737 | -
rxn10224_c: anteisopentadecanoyl-phosphatidate cytidylyltransferase | CTP + 1,2-dianteisopentadecanoyl-sn-glycerol 3-phosphate <=> PPi + H+ + CDP-1,2-dianteisopentadecanoylglycerol | cytosol | 2.7.7.41 | 508451_._10_._peg_._1737 | -
rxn09989_c: Maltodextrin glucosidase (dextrin) | 5 H2O + Dextrin => 6 D-Glucose | cytosol | - | 508451_._10_._peg_._857 | -
rxn02737_c: UDPglucosamine 4-epimerase | UDP-glucosamine <=> UDP-galactosamine | cytosol | 5.1.3.16 | 508451_._10_._peg_._1326 or 508451_._10_._peg_._270 | -
rxn08025_c: Arbutin 6-phosphate glucohydrolase | H2O + Arbutin-6P <=> D-glucose-6-phosphate + Quinol | cytosol | 3.2.1.86 | 508451_._10_._peg_._828 or 508451_._10_._peg_._833 or 508451_._10_._peg_._840 | -
rxn09992_c: 6-phospho-beta-glucosidase | H2O + Salicin-6P => D-glucose-6-phosphate + Saligenin | cytosol | - | 508451_._10_._peg_._828 or 508451_._10_._peg_._833 or 508451_._10_._peg_._840 | -
rxn04132_c: rxn04132 | H2O + 5-Hydroxyisourate => CO2 + H+ + (R)-Allantoin | cytosol | - | - | -
rxn08793_c: L-Lactate dehydrogenase (menaquinone) | L-Lactate + Menaquinone 8 => Pyruvate + Menaquinol 8 | cytosol | 1.1.2.3 | 508451_._10_._peg_._1694 or 508451_._10_._peg_._1867 or 508451_._10_._peg_._255 or 508451_._10_._peg_._915 | -
rxn10296_c: anteisopentadecanoyl-lipoteichoic acid synthesis (n=24), linked, unsubstituted | 24 CDPglycerol + Diglucosyl-1,2 dianteisopentadecanoylglycerol <=> 24 CMP + 24 H+ + Anteisopentadecanoyllipoteichoic acid (n=24), linked, unsubstituted | cytosol | 2.7.8.12 | 508451_._10_._peg_._241 | -
rxn10305_c: anteisopentadecanoyl-lipoteichoic acid synthesis (n=24), linked, glucose substituted | 24 UDP-glucose + Anteisopentadecanoyllipoteichoic acid (n=24), linked, unsubstituted <=> 24 UDP + Anteisopentadecanoyllipoteichoic acid (n=24), linked, glucose substituted | cytosol | 2.4.1.52 | 508451_._10_._peg_._249 | -
rxn10323_c: anteisopentadecanoyl-lipoteichoic acid synthesis (n=24), unlinked, D-alanine substituted | 24 ATP + 24 D-Alanine + Anteisopentadecanoyllipoteichoic acid (n=24), linked, unsubstituted => 24 PPi + 24 AMP + 47 H+ + Anteisopentadecanoyllipoteichoic acid (n=24), linked, D-alanine substituted | cytosol | - | 508451_._10_._peg_._994 | -
rxn06197_c: ATP:protein-L-histidine N(pi)-phosphotransferase | ATP + Protein histidine <=> ADP + H+ + Protein N-pros-phosphohistidine | cytosol | 2.7.13.1 | 508451_._10_._peg_._1265 or 508451_._10_._peg_._299 | -
rxn08312_c: CDP-diacylglycerol synthetase (n-C18:1) | CTP + 1,2-dioctadec-11-enoyl-sn-glycerol 3-phosphate <=> PPi + H+ + CDP-1,2-dioctadec-11-enoylglycerol | cytosol | 2.7.7.41 | 508451_._10_._peg_._1737 | -
rxn06750_c: rxn06750 | CMP-N-acetylneuraminate + GM2 <=> CMP + H+ + GD2 | cytosol | 2.4.99.8 | 508451_._10_._peg_._1790 | -
rxn08309_c: CDP-diacylglycerol synthetase (n-C16:0) | CTP + 1,2-dihexadecanoyl-sn-glycerol 3-phosphate <=> PPi + H+ + CDP-1,2-dihexadecanoylglycerol | cytosol | 2.7.7.41 | 508451_._10_._peg_._1737 | -
rxn03892_c: PPTT | Isopentenyldiphosphate + pendp => PPi + H+ + all-trans-Hexaprenyl diphosphate | cytosol | 2.5.1.-, 2.5.1.33 | 508451_._10_._peg_._1023 | -
rxn03891_c: trans-hexaprenyltranstransferase | Isopentenyldiphosphate + all-trans-Hexaprenyl diphosphate => PPi + H+ + all-trans-Heptaprenyl diphosphate | cytosol | 2.5.1.-, 2.5.1.30 | 508451_._10_._peg_._1023 | -
rxn12008_c: rxn12008 | Isopentenyldiphosphate + all-trans-Heptaprenyl diphosphate => PPi + H+ + Farnesylfarnesylgeraniol | cytosol | 2.5.1.- | - | -
rxn06870_c: [Protein]-L-serine epimerase | Protein serine <=> [Protein]-D-serine | cytosol | 5.1.1.16 | 508451_._10_._peg_._301 | -
rxn00773_c: ADP:D-ribose-5-phosphate adenylyltransferase | ADP + ribose-5-phosphate <=> Phosphate + ADPribose | cytosol | 2.7.7.35 | 508451_._10_._peg_._251 | -
rxn10295_c: isopentadecanoyl-lipoteichoic acid synthesis (n=24), linked, unsubstituted | 24 CDPglycerol + Diglucosyl-1,2 diisopentadecanoylglycerol <=> 24 CMP + 24 H+ + Isopentadecanoyllipoteichoic acid (n=24), linked, unsubstituted | cytosol | 2.7.8.12 | 508451_._10_._peg_._241 | -
rxn10304_c: isopentadecanoyl-lipoteichoic acid synthesis (n=24), linked, glucose substituted | 24 UDP-glucose + Isopentadecanoyllipoteichoic acid (n=24), linked, unsubstituted <=> 24 UDP + Isopentadecanoyllipoteichoic acid (n=24), linked, glucose substituted | cytosol | 2.4.1.52 | 508451_._10_._peg_._249 | -
rxn10322_c: isopentadecanoyl-lipoteichoic acid synthesis (n=24), unlinked, D-alanine substituted | 24 ATP + 24 D-Alanine + Isopentadecanoyllipoteichoic acid (n=24), linked, unsubstituted => 24 PPi + 24 AMP + 48 H+ + Isopentadecanoyllipoteichoic acid (n=24), linked, D-alanine substituted | cytosol | - | 508451_._10_._peg_._994 | -
rxn06728_c: CMP-N-acetylneuraminate:alpha-N-acetylneuraminyl-2,3-beta-D-galactoside alpha-2,8-N-acetylneuraminyltransferase | CMP-N-acetylneuraminate + alpha-N-Acetylneuraminyl-2,3-beta-D-galactosyl-R <=> CMP + H+ + alpha-N-Acetylneuraminyl-2,8-alpha-N-acetylneuraminyl-2,3-beta-D- galactosyl-R | cytosol | 2.4.99.8 | 508451_._10_._peg_._1790 | -
rxn02391_c: Lysolecithin 2,3-acylmutase | 3-Lysolecithin <=> 2-Lysolecithin | cytosol | 5.4.1.1 | 508451_._10_._peg_._1283 | -
rxn10223_c: isopentadecanoyl-phosphatidate cytidylyltransferase | CTP + 1,2-diisopentadecanoyl-sn-glycerol 3-phosphate <=> PPi + H+ + CDP-1,2-diisopentadecanoylglycerol | cytosol | 2.7.7.41 | 508451_._10_._peg_._1737 | -
rxn01241_c: Dihydrolipoamide:NAD+ oxidoreductase | NAD + Dihydrolipoamide <=> NADH + H+ + Lipoamide | cytosol | 1.8.1.4 | 508451_._10_._peg_._268 | -
rxn00608_c: 6-phospho-beta-D-glucosyl-(1->4)-D-glucose 6-phosphoglucohydrolase | H2O + cellobiose 6-phoshate => D-Glucose + D-glucose-6-phosphate | cytosol | 3.2.1.86 | (508451_._10_._peg_._828 or 508451_._10_._peg_._833 or 508451_._10_._peg_._840) or (508451_._10_._peg_._828 or 508451_._10_._peg_._833 or 508451_._10_._peg_._840) | -
rxn10290_c: myristoyl-lipoteichoic acid synthesis (n=24), linked, unsubstituted | 24 CDPglycerol + Diglucosyl-1,2 dimyristoylglycerol <=> 24 CMP + 24 H+ + Myristoyllipoteichoic acid (n=24), linked, unsubstituted | cytosol | 2.7.8.12 | 508451_._10_._peg_._241 | -
rxn10317_c: myristoyl-lipoteichoic acid synthesis (n=24), unlinked, D-alanine substituted | 24 ATP + 24 D-Alanine + Myristoyllipoteichoic acid (n=24), linked, unsubstituted => 24 PPi + 24 AMP + 50 H+ + Myristoyllipoteichoic acid (n=24), linked, D-alanine substituted | cytosol | - | 508451_._10_._peg_._994 | -
rxn10299_c: myristoyl-lipoteichoic acid synthesis (n=24), linked, glucose substituted | 24 UDP-glucose + Myristoyllipoteichoic acid (n=24), linked, unsubstituted <=> 24 UDP + Myristoyllipoteichoic acid (n=24), linked, glucose substituted | cytosol | 2.4.1.52 | 508451_._10_._peg_._249 | -
rxn03409_c: Undecaprenyl-diphospho-N-acetylmuramoyl-(N-acetylglucosamine)- | ATP + NH3 + Undecaprenyl-diphospho-N-acetylmuramoyl--N-acetylglucosamine-L-ala-D-glu-meso-2-6-diaminopimeloyl-D-ala-D-ala => ADP + Phosphate + H+ + Undecaprenyl-diphospho-N-acetylmuramoyl-(N-acetylglucosamine)-L-alanyl-D-glutaminyl-meso-2,6-diaminopimeloyl-D-alanyl-D-alanine | cytosol | 6.3.1.2 | 508451_._10_._peg_._1383 | -
rxn10192_c: CDP-glycerol:poly(glycerophosphate) glycerophosphotransferase | 45 CDPglycerol + N-Acetyl-beta-D-mannosaminyl-1,4-N-acetyl-D- glucosaminyldiphosphoundecaprenol <=> 45 CMP + 45 H+ + Prenol-45n teichoic acid | cytosol | 2.7.8.12 | 508451_._10_._peg_._241 and 508451_._10_._peg_._241 | -
rxn10193_c: Poly(glycerol-phosphate) alpha-glucosyltransferase | 45 UDP-glucose + Prenol-45n teichoic acid <=> 45 UDP + Prenol-45n teichoic acid-glucose substituted | cytosol | 2.4.1.52 | 508451_._10_._peg_._249 | -
rxn10191_c: D-alanine-poly(phosphoribitol) ligase | 45 ATP + 45 D-Alanine + Prenol-45n teichoic acid => 45 PPi + 45 AMP + 90 H+ + Prenol-45n teichoic acid-alanine substituted | cytosol | 6.1.1.13 | 508451_._10_._peg_._991 and 508451_._10_._peg_._992 and 508451_._10_._peg_._994 | -
rxn10052_c: adenylate kinase (Inorganic triphosphate) | AMP + Triphosphate <=> ADP + PPi | cytosol | - | 508451_._10_._peg_._957 | -
rxn04133_c: rxn04133 | H2O + 5-Hydroxyisourate => CO2 + H+ + Allantoin | cytosol | - | - | -
rxn10289_c: palmitoyl-lipoteichoic acid synthesis (n=24), linked, unsubstituted | 24 CDPglycerol + Diglucosyl-1,2 dipalmitoylglycerol <=> 24 CMP + 24 H+ + Palmitoyllipoteichoic acid (n=24), linked, unsubstituted | cytosol | 2.7.8.12 | 508451_._10_._peg_._241 | -
rxn10298_c: palmitoyl-lipoteichoic acid synthesis (n=24), linked, glucose substituted | 24 UDP-glucose + Palmitoyllipoteichoic acid (n=24), linked, unsubstituted <=> 24 UDP + Palmitoyllipoteichoic acid (n=24), linked, glucose substituted | cytosol | 2.4.1.52 | 508451_._10_._peg_._249 | -
rxn10316_c: palmitoyl-lipoteichoic acid synthesis (n=24), unlinked, D-alanine substituted | 24 ATP + 24 D-Alanine + Palmitoyllipoteichoic acid (n=24), linked, unsubstituted => 24 PPi + 24 AMP + 48 H+ + Palmitoyllipoteichoic acid (n=24), linked, D-alanine substituted | cytosol | - | 508451_._10_._peg_._994 | -
rxn09296_c: hydrogen peroxide reductase (thioredoxin) | H2O2 + trdrd => 2 H2O + trdox | cytosol | 1.11.1.- | Thioredoxin | -
rxn06759_c: rxn06759 | CMP-N-acetylneuraminate + GM1 <=> CMP + H+ + GD1b | cytosol | 2.4.99.8 | 508451_._10_._peg_._1790 | -
rxn08307_c: CDP-diacylglycerol synthetase (n-C14:0) | CTP + 1,2-ditetradecanoyl-sn-glycerol 3-phosphate <=> PPi + H+ + CDP-1,2-ditetradecanoylglycerol | cytosol | 2.7.7.41 | 508451_._10_._peg_._1737 | -
rxn08850_c: Lysophospholipase L2 (2-acylglycerophosphoglycerol, n-C18:0) | H+ + ocdca + Glycerophosphoglycerol => H2O + 2-Acyl-sn-glycero-3-phosphoglycerol octadecanoyl | cytosol | 3.1.1.5 | - | -
rxn09142_c: Phospholipase A1 (phosphatidylglycerol, n-C18:0) (periplasm) | H+ + ocdca + 2-Acyl-sn-glycero-3-phosphoglycerol octadecanoyl => H2O + Phosphatidylglycerol dioctadecanoyl | cytosol | 3.1.1.32 | - | -
rxn10336_c: stearoyl-cardiolipin synthase | 2 Phosphatidylglycerol dioctadecanoyl => Glycerol + Stearoylcardiolipin (B. subtilis) | cytosol | - | - | -
rxn12224_c: 2-octaprenyl-6-methoxyphenol hydroxylase | O2 + 2-Octaprenyl-6-methoxyphenol => H2O + 2-Octaprenyl-6-methoxy-1,4-benzoquinone | cytosol | - | - | -
rxn12225_c: 2-octaprenylphenol hydroxylase | O2 + 2 2-Octaprenylphenol => 2 2-Octaprenyl-6-hydroxyphenol | cytosol | - | - | -
rxn10197_c: TECA4S | H2O + 30 UDP-glucose + 30 UDP-N-acetyl-D-galactosamine => 30 UDP + 30 H+ + 30 UMP + tcam | cytosol | - | - | -
rxn06372_c: S-Adenosyl-L-methionine:unsaturated-phospholipid methyltransferase (methenylating) | S-Adenosyl-L-methionine + Phospholipid olefinic fatty acid <=> S-Adenosyl-homocysteine + H+ + Phospholipid methylene fatty acid | cytosol | 2.1.1.16 | 508451_._10_._peg_._684 | -
rxn13661_c: S-adenosylmethione:2-demthylmenaquinone methyltransferase (menaquinone 7) | S-Adenosyl-homocysteine + H+ + Menaquinone 7 => S-Adenosyl-L-methionine + 2dmmq7 | cytosol | - | - | -
rxn05267_c: 1,4-dihydroxy-2-naphthoate octaprenyltransferase | NADH + CO2 + PPi + H+ + 2dmmq7 => NAD + 1-4-Dihydroxy-2-naphthoate + all-trans-Heptaprenyl diphosphate | cytosol | - | - | -
rxn05404_c: 13-methyl-tetra-decanoyl-ACP:malonyl-[acyl-carrier-protein] C-acyltransferase (decarboxylating) | Malonyl-acyl-carrierprotein- + 13-methyl-tetra-decanoyl-ACP => CO2 + ACP + 15-methyl-3-oxo-hexa-decanoyl-ACP | cytosol | 2.3.1.0 | - | -
rxn05358_c: 2-methylbutanoyl-CoA:[acyl-carrier-protein] transferase | 2-Methylbutyryl-CoA + ACP => CoA + H+ + 2-methylbutyryl-ACP | cytosol | 2.3.1.0 | - | -
rxn05359_c: 4-methyl-3-oxo-hexanoyl-ACP:malonyl-[acyl-carrier-protein] C-acyltransferase (decarboxylating) | Malonyl-acyl-carrierprotein- + 2-methylbutyryl-ACP => CO2 + ACP + 4-methyl-3-oxo-hexanoyl-ACP | cytosol | 2.3.1.0 | - | -
rxn05383_c: 3-methylbutanoyl-CoA:[acyl-carrier-protein] transferase | Isovaleryl-CoA + ACP => CoA + H+ + isovaleryl-ACP | cytosol | 2.3.1.0 | - | -
rxn05384_c: 3-methylbutanoyl-ACP:malonyl-[acyl-carrier-protein] C-acyltransferase (decarboxylating) | Malonyl-acyl-carrierprotein- + isovaleryl-ACP => CO2 + ACP + 5-methyl-3-oxo-hexanoyl-ACP | cytosol | 2.3.1.0 | - | -
rxn10954_c: Fatty acid biosynthesis (n-C18:0) | 8 H2O + 16 NADP + 7 CO2 + 7 ACP + Octadecanoyl-ACP => 16 NADPH + 15 H+ + Acetoacetyl-ACP + 7 Malonyl-acyl-carrierprotein- | cytosol | - | - | -
rxn05367_c: 6-methyl-octanoyl-ACP:malonyl-[acyl-carrier-protein] C-acyltransferase (decarboxylating) | Malonyl-acyl-carrierprotein- + 6-methyl-octanoyl-ACP => CO2 + ACP + 8-methyl-3-oxo-decanoyl-ACP | cytosol | 2.3.1.0 | - | -
rxn05368_c: 8-methyl-3-oxo-decanoyl-ACP:NADP+ oxidoreductase | NADPH + H+ + 8-methyl-3-oxo-decanoyl-ACP => NADP + 8-methyl-3-hydroxy-decanoyl-ACP | cytosol | 1.1.1.0 | - | -
rxn05369_c: 8-methyl-3-hydroxy-decanoyl-ACP hydro-lyase | 8-methyl-3-hydroxy-decanoyl-ACP => H2O + 8-methyl-trans-dec-2-enoyl-ACP | cytosol | 4.2.1.0 | - | -
rxn05370_c: 8-methyl-trans-dec-2-enoyl-ACP:NADP+ oxidoreductase (A-specific) | NADPH + H+ + 8-methyl-trans-dec-2-enoyl-ACP => NADP + 8-methyl-decanoyl-ACP | cytosol | 1.3.1.0 | - | -
rxn05371_c: 8-methyl-decanoyl-ACP:malonyl-[acyl-carrier-protein] C-acyltransferase (decarboxylating) | Malonyl-acyl-carrierprotein- + 8-methyl-decanoyl-ACP => CO2 + ACP + 10-methyl-3-oxo-dodecanoyl-ACP | cytosol | 2.3.1.0 | - | -
rxn05372_c: 10-methyl-3-oxo-dodecanoyl-ACP:NADP+ oxidoreductase | NADPH + H+ + 10-methyl-3-oxo-dodecanoyl-ACP => NADP + 10-methyl-3-hydroxy-dodecanoyl-ACP | cytosol | 1.1.1.0 | - | -
rxn05373_c: 10-methyl-3-hydroxy-dodecanoyl-ACP hydro-lyase | 10-methyl-3-hydroxy-dodecanoyl-ACP => H2O + 10-methyl-trans-dodec-2-enoyl-ACP | cytosol | 4.2.1.0 | - | -
rxn05374_c: 10-methyl-trans-dodec-2-enoyl-ACP:NADP+ oxidoreductase (A-specific) | NADPH + H+ + 10-methyl-trans-dodec-2-enoyl-ACP => NADP + 10-methyl-dodecanoyl-ACP | cytosol | 1.3.1.0 | - | -
rxn05375_c: 10-methyl-dodecanoyl-ACP:malonyl-[acyl-carrier-protein] C-acyltransferase (decarboxylating) | Malonyl-acyl-carrierprotein- + 10-methyl-dodecanoyl-ACP => CO2 + ACP + 12-methyl-3-oxo-tetra-decanoyl-ACP | cytosol | 2.3.1.0 | - | -
rxn05376_c: 12-methyl-3-oxo-tetra-decanoyl-ACP:NADP+ oxidoreductase | NADPH + H+ + 12-methyl-3-oxo-tetra-decanoyl-ACP => NADP + 12-methyl-3-hydroxy-tetra-decanoyl-ACP | cytosol | 1.1.1.0 | - | -
rxn05377_c: 12-methyl-3-hydroxy-tetra-decanoyl-ACP hydro-lyase | 12-methyl-3-hydroxy-tetra-decanoyl-ACP => H2O + 12-methyl-trans-tetra-dec-2-enoyl-ACP | cytosol | 4.2.1.0 | - | -
rxn05378_c: 12-methyl-trans-tetra-dec-2-enoyl-ACP:NADP+ oxidoreductase (A-specific) | NADPH + H+ + 12-methyl-trans-tetra-dec-2-enoyl-ACP => NADP + 12-methyl-tetra-decanoyl-ACP | cytosol | 1.3.1.0 | - | -
rxn05379_c: 12-methyl-tetra-decanoyl-ACP:malonyl-[acyl-carrier-protein] C-acyltransferase (decarboxylating) | Malonyl-acyl-carrierprotein- + 12-methyl-tetra-decanoyl-ACP => CO2 + ACP + 14-methyl-3-oxo-hexa-decanoyl-ACP | cytosol | 2.3.1.0 | - | -
rxn05380_c: 14-methyl-3-oxo-hexa-decanoyl-ACP:NADP+ oxidoreductase | NADPH + H+ + 14-methyl-3-oxo-hexa-decanoyl-ACP => NADP + 14-methyl-3-hydroxy-hexa-decanoyl-ACP | cytosol | 1.1.1.0 | - | -
rxn05381_c: 14-methyl-3-hydroxy-hexa-decanoyl-ACP hydro-lyase | 14-methyl-3-hydroxy-hexa-decanoyl-ACP => H2O + 14-methyl-trans-hexa-dec-2-enoyl-ACP | cytosol | 4.2.1.0 | - | -
rxn05382_c: 14-methyl-trans-hexa-dec-2-enoyl-ACP:NADP+ oxidoreductase (A-specific) | NADPH + H+ + 14-methyl-trans-hexa-dec-2-enoyl-ACP => NADP + 14-methyl-hexa-decanoyl-ACP | cytosol | 1.3.1.0 | - | -
rxn05452_c: 14-methyl-hexa-decanoyl-ACP:[acyl-carrier-protein] transferase | CoA + 2 H+ + 14-methyl-hexa-decanoyl-ACP => fa12coa + ACP | cytosol | 2.3.1.0 | - | -
rxn05400_c: 11-methyl-dodecanoyl-ACP:malonyl-[acyl-carrier-protein] C-acyltransferase (decarboxylating) | Malonyl-acyl-carrierprotein- + 11-methyl-dodecanoyl-ACP => CO2 + ACP + 13-methyl-3-oxo-tetra-decanoyl-ACP | cytosol | 2.3.1.0 | - | -
rxn05401_c: 13-methyl-3-oxo-tetra-decanoyl-ACP:NADP+ oxidoreductase | NADPH + H+ + 13-methyl-3-oxo-tetra-decanoyl-ACP => NADP + 13-methyl-3-hydroxy-tetra-decanoyl-ACP | cytosol | 1.1.1.0 | - | -
rxn05402_c: 13-methyl-3-hydroxy-tetra-decanoyl-ACP hydro-lyase | 13-methyl-3-hydroxy-tetra-decanoyl-ACP => H2O + 13-methyl-trans-tetra-dec-2-enoyl-ACP | cytosol | 4.2.1.0 | - | -
rxn05403_c: 13-methyl-trans-tetra-dec-2-enoyl-ACP:NADP+ oxidoreductase (A-specific) | NADPH + H+ + 13-methyl-trans-tetra-dec-2-enoyl-ACP => NADP + 13-methyl-tetra-decanoyl-ACP | cytosol | 1.3.1.0 | - | -
rxn05363_c: 4-methyl-hexanoyl-ACP:malonyl-[acyl-carrier-protein] C-acyltransferase (decarboxylating) | Malonyl-acyl-carrierprotein- + 4-methyl-hexanoyl-ACP => CO2 + ACP + 6-methyl-3-oxo-octanoyl-ACP | cytosol | 2.3.1.0 | - | -
rxn05364_c: 6-methyl-3-oxo-octanoyl-ACP:NADP+ oxidoreductase | NADPH + H+ + 6-methyl-3-oxo-octanoyl-ACP => NADP + 6-methyl-3-hydroxy-octanoyl-ACP | cytosol | 1.1.1.0 | - | -
rxn05365_c: 6-methyl-3-hydroxy-octanoyl-ACP hydro-lyase | 6-methyl-3-hydroxy-octanoyl-ACP => H2O + 6-methyl-trans-oct-2-enoyl-ACP | cytosol | 4.2.1.0 | - | -
rxn05366_c: 6-methyl-trans-oct-2-enoyl-ACP:NADP+ oxidoreductase (A-specific) | NADPH + H+ + 6-methyl-trans-oct-2-enoyl-ACP => NADP + 6-methyl-octanoyl-ACP | cytosol | 1.3.1.0 | - | -
rxn05392_c: 7-methyl-octanoyl-ACP:malonyl-[acyl-carrier-protein] C-acyltransferase (decarboxylating) | Malonyl-acyl-carrierprotein- + 7-methyl-octanoyl-ACP => CO2 + ACP + 9-methyl-3-oxo-decanoyl-ACP | cytosol | 2.3.1.0 | - | -
rxn05393_c: 9-methyl-3-oxo-decanoyl-ACP:NADP+ oxidoreductase | NADPH + H+ + 9-methyl-3-oxo-decanoyl-ACP => NADP + 9-methyl-3-hydroxy-decanoyl-ACP | cytosol | 1.1.1.0 | - | -
rxn05394_c: 9-methyl-3-hydroxy-decanoyl-ACP hydro-lyase | 9-methyl-3-hydroxy-decanoyl-ACP => H2O + 9-methyl-trans-dec-2-enoyl-ACP | cytosol | 4.2.1.0 | - | -
rxn05395_c: 9-methyl-trans-dec-2-enoyl-ACP:NADP+ oxidoreductase (A-specific) | NADPH + H+ + 9-methyl-trans-dec-2-enoyl-ACP => NADP + 9-methyl-decanoyl-ACP | cytosol | 1.3.1.0 | - | -
rxn05396_c: 9-methyl-decanoyl-ACP:malonyl-[acyl-carrier-protein] C-acyltransferase (decarboxylating) | Malonyl-acyl-carrierprotein- + 9-methyl-decanoyl-ACP => CO2 + ACP + 11-methyl-3-oxo-dodecanoyl-ACP | cytosol | 2.3.1.0 | - | -
rxn05397_c: 11-methyl-3-oxo-dodecanoyl-ACP:NADP+ oxidoreductase | NADPH + H+ + 11-methyl-3-oxo-dodecanoyl-ACP => NADP + 11-methyl-3-hydroxy-dodecanoyl-ACP | cytosol | 1.1.1.0 | - | -
rxn05398_c: 11-methyl-3-hydroxy-dodecanoyl-ACP hydro-lyase | 11-methyl-3-hydroxy-dodecanoyl-ACP => H2O + 11-methyl-trans-dodec-2-enoyl-ACP | cytosol | 4.2.1.0 | - | -
rxn05399_c: 11-methyl-trans-dodec-2-enoyl-ACP:NADP+ oxidoreductase (A-specific) | NADPH + H+ + 11-methyl-trans-dodec-2-enoyl-ACP => NADP + 11-methyl-dodecanoyl-ACP | cytosol | 1.3.1.0 | - | -
rxn05388_c: 5-methyl-hexanoyl-ACP:malonyl-[acyl-carrier-protein] C-acyltransferase (decarboxylating) | Malonyl-acyl-carrierprotein- + 5-methyl-hexanoyl-ACP => CO2 + ACP + 7-methyl-3-oxo-octanoyl-ACP | cytosol | 2.3.1.0 | - | -
rxn05389_c: 7-methyl-3-oxo-octanoyl-ACP:NADP+ oxidoreductase | NADPH + H+ + 7-methyl-3-oxo-octanoyl-ACP => NADP + 7-methyl-3-hydroxy-octanoyl-ACP | cytosol | 1.1.1.0 | - | -
rxn05390_c: 7-methyl-3-hydroxy-octanoyl-ACP hydro-lyase | 7-methyl-3-hydroxy-octanoyl-ACP => H2O + 7-methyl-trans-oct-2-enoyl-ACP | cytosol | 4.2.1.0 | - | -
rxn05391_c: 7-methyl-trans-oct-2-enoyl-ACP:NADP+ oxidoreductase (A-specific) | NADPH + H+ + 7-methyl-trans-oct-2-enoyl-ACP => NADP + 7-methyl-octanoyl-ACP | cytosol | 1.3.1.0 | - | -
rxn05385_c: 5-methyl-3-oxo-hexanoyl-ACP:NADP+ oxidoreductase | NADPH + H+ + 5-methyl-3-oxo-hexanoyl-ACP => NADP + 5-methyl-3-hydroxy-hexanoyl-ACP | cytosol | 1.1.1.0 | - | -
rxn05386_c: 5-methyl-3-hydroxy-hexanoyl-ACP hydro-lyase | 5-methyl-3-hydroxy-hexanoyl-ACP => H2O + 5-methyl-trans-hex-2-enoyl-ACP | cytosol | 4.2.1.0 | - | -
rxn05387_c: 5-methyl-trans-hex-2-enoyl-ACP:NADP+ oxidoreductase (A-specific) | NADPH + H+ + 5-methyl-trans-hex-2-enoyl-ACP => NADP + 5-methyl-hexanoyl-ACP | cytosol | 1.3.1.0 | - | -
rxn05360_c: 4-methyl-3-oxo-hexanoyl-ACP:NADP+ oxidoreductase | NADPH + H+ + 4-methyl-3-oxo-hexanoyl-ACP => NADP + 4-methyl-3-hydroxy-hexanoyl-ACP | cytosol | 1.1.1.0 | - | -
rxn05361_c: 4-methyl-3-hydroxy-hexanoyl-ACP hydro-lyase | 4-methyl-3-hydroxy-hexanoyl-ACP => H2O + 4-methyl-trans-hex-2-enoyl-ACP | cytosol | 4.2.1.0 | - | -
rxn05362_c: 4-methyl-trans-hex-2-enoyl-ACP:NADP+ oxidoreductase (A-specific) | NADPH + H+ + 4-methyl-trans-hex-2-enoyl-ACP => NADP + 4-methyl-hexanoyl-ACP | cytosol | 1.3.1.0 | - | -
rxn05405_c: 15-methyl-3-oxo-hexa-decanoyl-ACP:NADP+ oxidoreductase | NADPH + H+ + 15-methyl-3-oxo-hexa-decanoyl-ACP => NADP + 15-methyl-3-hydroxy-hexa-decanoyl-ACP | cytosol | 1.1.1.0 | - | -
rxn05406_c: 15-methyl-3-hydroxy-hexa-decanoyl-ACP hydro-lyase | 15-methyl-3-hydroxy-hexa-decanoyl-ACP => H2O + 15-methyl-trans-hexa-dec-2-enoyl-ACP | cytosol | 4.2.1.0 | - | -
rxn05407_c: 15-methyl-trans-hexa-dec-2-enoyl-ACP:NADP+ oxidoreductase (A-specific) | NADPH + H+ + 15-methyl-trans-hexa-dec-2-enoyl-ACP => NADP + 15-methyl-hexa-decanoyl-ACP | cytosol | 1.3.1.0 | - | -
rxn05454_c: 15-methyl-hexa-decanoyl-ACP:[acyl-carrier-protein] transferase | CoA + 2 H+ + 15-methyl-hexa-decanoyl-ACP => fa11coa + ACP | cytosol | 2.3.1.0 | - | -